Glutamate Metabolism in Salmonella enterica subsp. enterica serovar Typhimurium str. LT2
Subsystem of salmonella (danielhyduke/cobrapy), a genome-scale metabolic model of Salmonella enterica subsp. enterica serovar Typhimurium str. LT2. It holds 3 reactions and 3 genes.

reaction | equation | compartment | EC | gene rule | PMID
GLUN: glutaminase | H2O + L-Glutamine -> Ammonium + L-Glutamate | cytoplasm | 1.4.1.13, 1.4.7.1, 3.5.1.2 | yneH | -
GLUDy: glutamate dehydrogenase NADP | L-Glutamate + H2O + Nicotinamide-adenine-dinucleotide-phosphate <-> Nicotinamide-adenine-dinucleotide-phosphate--reduced + H + Ammonium + 2-Oxoglutarate | cytoplasm | 1.4.1.13, 1.4.1.3, 1.4.1.4 | gdhA | -
GLUNpp: glutaminase | L-Glutamine + H2O -> L-Glutamate + Ammonium | periplasm | 1.4.1.13, 1.4.7.1, 3.5.1.2 | ansB | -